# Cardiolipin Biosynthesis CL(a-15:0/a-15:0/16:0/21:0) (SMP0413323)

Organism: Mus musculus
Category: Metabolite Pathway / Metabolic

## Summary
Cardiolipin (CL) is an important component of the inner mitochondrial membrane where it constitutes about 20% of the total lipid composition. It is essential for the optimal function of numerous enzymes that are involved in mitochondrial energy metabolism (Wikipedia). Cardiolipin biosynthesis occurs mainly in the mitochondria, but there also exists an alternative synthesis route for CDP-diacylglycerol that takes place in the endoplasmic reticulum. This second route may supplement this pathway. All membrane-localized enzymes are coloured dark green in the image. First, dihydroxyacetone phosphate (or glycerone phosphate) from glycolysis is used by the cytosolic enzyme glycerol-3-phosphate dehydrogenase [NAD(+)] to synthesize sn-glycerol 3-phosphate. Second, the mitochondrial outer membrane enzyme glycerol-3-phosphate acyltransferase esterifies an acyl-group to the sn-1 position of sn-glycerol 3-phosphate to form 1-acyl-sn-glycerol 3-phosphate (lysophosphatidic acid or LPA). Third, the enzyme 1-acyl-sn-glycerol-3-phosphate acyltransferase converts LPA into phosphatidic acid (PA or 1,2-diacyl-sn-glycerol 3-phosphate) by esterifying an acyl-group to the sn-2 position of the glycerol backbone. PA is then transferred to the inner mitochondrial membrane to continue cardiolipin synthesis. Fourth, magnesium-dependent phosphatidate cytidylyltransferase catalyzes the conversion of PA into CDP-diacylglycerol. Fifth, CDP-diacylglycerol--glycerol-3-phosphate 3-phosphatidyltransferase synthesizes phosphatidylglycerophosphate (PGP). Sixth, phosphatidylglycerophosphatase and protein-tyrosine phosphatase dephosphorylates PGP to form phosphatidylglycerol (PG). Last, cardiolipin synthase catalyzes the synthesis of cardiolipin by transferring a phosphatidyl group from a second CDP-diacylglycerol to PG. It requires a divalent metal cation cofactor.

## Proteins
Glycerol-3-phosphate dehydrogenase [NAD(+)], cytoplasmic (Gpd1, P13707); Glycerol-3-phosphate dehydrogenase [NAD(+)], cytoplasmic (Gpd1, Q5DTS5); 1-Acyl-sn-glycerol-3-phosphate acyltransferase epsilon (Agpat5, Q9D1E8); 1-acyl-sn-glycerol-3-phosphate acyltransferase epsilon (Agpat5, Q8CGN6); Phosphatidate cytidylyltransferase 2 (Cds2, Q99L43); Phosphatidate cytidylyltransferase 2 (Cds2, Q6NSU1); CDP-diacylglycerol--glycerol-3-phosphate 3-phosphatidyltransferase, mitochondrial (Pgs1, Q8BHF7); CDP-diacylglycerol--glycerol-3-phosphate 3-phosphatidyltransferase, mitochondrial (Pgs1, Q8R4R7); Phosphatidylglycerophosphatase and protein-tyrosine phosphatase 1 (Ptpmt1, Q66GT5); Phosphatidylglycerophosphatase and protein-tyrosine phosphatase 1 (Ptpmt1, Q9D622); Glycerol-3-phosphate acyltransferase; Cardiolipin synthase

## Genes in the diagram
Gpam, Crls1

## Metabolites
Anteisopentadecanoyl-CoA; CDP-DG(a-15:0/a-15:0); Coenzyme A; Cytidine monophosphate; Cytidine triphosphate; Dihydroxyacetone phosphate; Glycerol 3-phosphate; Hydrogen Ion; NAD; NADH; PG(16:0/16:0); Phosphate; Pyrophosphate; Water

## Reactions among these elements
1. Dihydroxyacetone phosphate + NADH => Glycerol 3-phosphate + NAD; catalyst: Glycerol-3-phosphate dehydrogenase [NAD(+)], cytoplasmic (Gpd1)

## References
PMID 3027100, PMID 3755721, PMID 3015943, PMID 1721057, PMID 16682971, PMID 16141072